Phycisphaera-mikurensis (paromita98/RECONSTRUCTION-OF-GENOME-SCALE-METABOLIC-MODEL): 2-oxoisovalerate decarboxylation to isobutanoyl-CoA
Organism: Phycisphaera mikurensis
21 reactions and 8 genes.

- Pyruvate + NAD + CoA => CO2 + NADH + Acetyl-CoA in the cytosol. pyruvate:NAD+ 2-oxidoreductase (CoA-acetylating) (EC 1.8.1.4, 1.6.4.3), encoded by NC_017080_1_33250_32198 or NC_017080_1_1344294_1342921 or NC_017080_1_332591_331206 or NC_017080_1_939129_940661.
- NAD + Glycine + Tetrahydrofolate => CO2 + NH3 + NADH + 5-10-Methylenetetrahydrofolate in the cytosol. glycine synthase (EC 1.4.4.2), encoded by NC_017080_1_1344294_1342921 or NC_017080_1_2510098_2511219 or NC_017080_1_332591_331206 or NC_017080_1_939129_940661.
- NAD + Dihydrolipoamide <=> H+ + NADH + Lipoamide in the cytosol. Dihydrolipoamide:NAD+ oxidoreductase (EC 1.8.1.4, 1.6.4.3), encoded by NC_017080_1_1344294_1342921 or NC_017080_1_332591_331206 or NC_017080_1_939129_940661.
- H+ + 3-Methyl-2-oxobutanoate + Lipoamide => CO2 + S-(2-Methylpropionyl)-dihydrolipoamide in the cytosol. 3-methyl-2-oxobutanoate:[dihydrolipoyllysine-residue (2-methylpropanoyl)transferase] lipoyllysine 2-oxidoreductase (decarboxylating, acceptor-2-methylpropanoylating) (EC 1.2.4.4, 1.2.4.3), encoded by NC_017080_1_31477_30476.
- Isobutyryl-CoA + Dihydrolipoamide <=> CoA + S-(2-Methylpropionyl)-dihydrolipoamide in the cytosol. 2-methylpropanoyl-CoA:enzyme N6-(dihydrolipoyl)lysine S-(2-methylpropanoyl)transferase (EC 2.3.1.168), no gene assigned.
- Lipoamide + 2-Methyl-1-hydroxypropyl-TPP <=> TPP + S-(2-Methylpropionyl)-dihydrolipoamide in the cytosol. rxn07431 (EC 1.2.4.4, 1.2.4.3), encoded by NC_017080_1_31477_30476.
- H+ + TPP + 3-Methyl-2-oxobutanoate => CO2 + 2-Methyl-1-hydroxypropyl-TPP in the cytosol. rxn07430 (EC 1.2.4.4, 1.2.4.3), encoded by NC_017080_1_31477_30476.
- H+ + TPP + 4MOP => CO2 + 3-Methyl-1-hydroxybutyl-TPP in the cytosol. rxn07432 (EC 1.2.4.4, 1.2.4.3), encoded by NC_017080_1_31477_30476.
- Lipoamide + 3-Methyl-1-hydroxybutyl-TPP <=> TPP + S-(3-Methylbutanoyl)-dihydrolipoamide-E in the cytosol. rxn07433 (EC 1.2.4.4, 1.2.4.3), encoded by NC_017080_1_31477_30476.
- H+ + TPP + 3MOP => CO2 + 2-Methyl-1-hydroxybutyl-TPP in the cytosol. rxn07434 (EC 1.2.4.4, 1.2.4.3), encoded by NC_017080_1_31477_30476.
- Lipoamide + 2-Methyl-1-hydroxybutyl-TPP <=> TPP + S-(2-Methylbutanoyl)-dihydrolipoamide-E in the cytosol. rxn07435 (EC 1.2.4.4, 1.2.4.3), encoded by NC_017080_1_31477_30476.
- Dihydrolipoamide + 2-Methylbutyryl-CoA <=> CoA + S-(2-Methylbutanoyl)-dihydrolipoamide-E in the cytosol. (S)-2-methylbutanoyl-CoA:enzyme N6-(dihydrolipoyl)lysine S-(2-methylbutanoyl)transferase (EC 2.3.1.168), no gene assigned.
- Isovaleryl-CoA + Dihydrolipoamide <=> CoA + S-(3-Methylbutanoyl)-dihydrolipoamide-E in the cytosol. 3-methylbutanoyl-CoA:enzyme N6-(dihydrolipoyl)lysine S-(3-methylbutanoyl)transferase (EC 2.3.1.168), no gene assigned.
- H+ + 4MOP + Lipoamide => CO2 + S-(3-Methylbutanoyl)-dihydrolipoamide-E in the cytosol. 4-methyl-2-oxopentanoate:[dihydrolipoyllysine-residue (2-methylpropanoyl)transferase] lipoyllysine 2-oxidoreductase (decarboxylating, acceptor-2-methylpropanoylating) (EC 1.2.4.4, 1.2.4.3), encoded by NC_017080_1_31477_30476.
- H+ + Lipoamide + 3MOP => CO2 + S-(2-Methylbutanoyl)-dihydrolipoamide-E in the cytosol. (S)-3-Methyl-2-oxopentanoate:[dihydrolipoyllysine-residue (2-methylpropanoyl)transferase] lipoyllysine 2-oxidoreductase (decarboxylating, acceptor-2-methylpropanoylating) (EC 1.2.4.4, 1.2.4.3), encoded by NC_017080_1_31477_30476.
- H+ + NAD + CoA + 2-Oxoadipate => CO2 + NADH + Glutaryl-CoA in the cytosol. 2-oxoadipate dehydrogenase complex (EC 1.2.4.2), encoded by NC_017080_1_373447_376344 or NC_017080_1_1344294_1342921 or NC_017080_1_332591_331206 or NC_017080_1_3760888_3759569 or NC_017080_1_939129_940661.
- Dihydrolipoamide + 2-Methylbutyryl-CoA <=> CoA + S-(2-Methylbutanoyl)-dihydrolipoamide in the cytosol. branched chain alpha-keto acid dehydrogenase E2 subunit (din3) (EC 2.3.1.168), no gene assigned.
- Isovaleryl-CoA + Dihydrolipoamide <=> CoA + S-(3-Methylbutanoyl)-dihydrolipoamide in the cytosol. branched chain alpha-keto acid dehydrogenase E2 subunit (din3) (EC 2.3.1.168), no gene assigned.
- NAD + Dihydrolipolprotein <=> H+ + NADH + Lipoylprotein in the cytosol. dihydrolipoylprotein:NAD+ oxidoreductase (EC 1.8.1.4, 1.6.4.3), encoded by NC_017080_1_1344294_1342921 or NC_017080_1_332591_331206 or NC_017080_1_939129_940661.
- NAD + 2-Oxoglutarate + CoA => CO2 + NADH + Succinyl-CoA in the cytosol. 2-Oxoglutarate dehydrogenase complex (EC 1.2.4.2), encoded by NC_017080_1_373447_376344 or NC_017080_1_1344294_1342921 or NC_017080_1_332591_331206 or NC_017080_1_3760888_3759569 or NC_017080_1_939129_940661.
- NAD + Dihydrolipoamide-E <=> H+ + NADH + Enzyme N6-(lipoyl)lysine in the cytosol. enzyme N6-(dihydrolipoyl)lysine:NAD+ oxidoreductase (EC 1.8.1.4, 1.6.4.3), encoded by NC_017080_1_1344294_1342921 or NC_017080_1_332591_331206 or NC_017080_1_939129_940661.

Genes: NC_017080_1_33250_32198, NC_017080_1_1344294_1342921, NC_017080_1_332591_331206, NC_017080_1_939129_940661, NC_017080_1_2510098_2511219, NC_017080_1_31477_30476, NC_017080_1_373447_376344, NC_017080_1_3760888_3759569